One subsystem of agita_genomic (mishakula-group/Dechloromonas_agitata_GSM), a genome-scale metabolic model of an organism or community that the file does not name: 9 reactions and 1 gene.

1. L-Aspartate:2-oxoglutarate aminotransferase, EC 2.6.1.1, 2.6.1.57, 2.6.1.27
   2-Oxoglutarate-c0 + L-Aspartate-c0 <-> L-Glutamate-c0 + Oxaloacetate-c0  (cytosol)
   Genes: NZ_KI912532_1_2686672_2685488
   KEGG R00355; MetaNetX MNXR96079

2. L-Tryptophan:2-oxoglutarate aminotransferase, EC 2.6.1.1, 2.6.1.57, 2.6.1.27
   2-Oxoglutarate-c0 + L-Tryptophan-c0 <-> L-Glutamate-c0 + Indolepyruvate-c0  (cytosol)
   Genes: NZ_KI912532_1_2686672_2685488
   KEGG R00684; MetaNetX MNXR104947

3. L-Phenylalanine:2-oxoglutarate aminotransferase, EC 2.6.1.57
   2-Oxoglutarate-c0 + L-Phenylalanine-c0 <-> L-Glutamate-c0 + Phenylpyruvate-c0  (cytosol)
   Genes: NZ_KI912532_1_2686672_2685488
   MetaNetX MNXR102631

4. L-tyrosine:2-oxoglutarate aminotransferase, EC 2.6.1.57
   2-Oxoglutarate-c0 + L-Tyrosine-c0 <-> L-Glutamate-c0 + p-hydroxyphenylpyruvate-c0  (cytosol)
   Genes: NZ_KI912532_1_2686672_2685488
   KEGG R00734; MetaNetX MNXR105000

5. L-Cysteine:2-oxoglutarate aminotransferase, EC 2.6.1.1, 2.6.1.57, 2.6.1.27
   2-Oxoglutarate-c0 + L-Cysteine-c0 <-> L-Glutamate-c0 + Mercaptopyruvate-c0  (cytosol)
   Genes: NZ_KI912532_1_2686672_2685488
   KEGG R00895, R00896; MetaNetX MNXR96990

6. L-cysteate:2-oxoglutarate aminotransferase, EC 2.6.1.1, 2.6.1.57, 2.6.1.27
   2-Oxoglutarate-c0 + L-Cysteate-c0 <-> L-Glutamate-c0 + 3-Sulfopyruvate-c0  (cytosol)
   Genes: NZ_KI912532_1_2686672_2685488
   KEGG R02433; MetaNetX MNXR95161

7. 3-Sulfino-L-alanine:2-oxoglutarate aminotransferase, EC 2.6.1.1, 2.6.1.57, 2.6.1.27
   2-Oxoglutarate-c0 + 3-Sulfinoalanine-c0 <-> L-Glutamate-c0 + 3-Sulfinopyruvate  (cytosol)
   Genes: NZ_KI912532_1_2686672_2685488
   KEGG R02619; MetaNetX MNXR107620

8. 5-Hydroxy-L-tryptophan:2-oxoglutarate aminotransferase, EC 2.6.1.1, 2.6.1.57, 2.6.1.27
   2-Oxoglutarate-c0 + 5-Hydroxy-L-tryptophan <-> L-Glutamate-c0 + 5-Hydroxyindolepyruvate  (cytosol)
   Genes: NZ_KI912532_1_2686672_2685488
   MetaNetX MNXR107675

9. L-erythro-4-Hydroxyglutamate:2-oxoglutarate aminotransferase, EC 2.6.1.1, 2.6.1.57, 2.6.1.27
   2-Oxoglutarate-c0 + L-erythro-4-Hydroxyglutamate-c0 <-> L-Glutamate-c0 + (2R)-2-hydroxy-4-oxopentanedioate  (cytosol)
   Genes: NZ_KI912532_1_2686672_2685488

Subsystem: L-tryptophan degradation IV (via indole-3-lactate)